Pathway: Mismatch repair - Pseudomonas sp. MRSN12121
KEGG pathway psem03430
Organism: Pseudomonas sp. MRSN12121 (Prokaryotes > Bacteria > other Gammaproteobacteria > Pseudomonas)
The steps and any description are KEGG's general ones. This genome's genes are matched to them by orthology.
Class: Genetic Information Processing > Replication and repair

DNA mismatch repair (MMR) is a highly conserved biological pathway that plays a key role in maintaining genomic stability. MMR corrects DNA mismatches generated during DNA replication, thereby preventing mutations from becoming permanent in dividing cells. MMR also suppresses homologous recombination and was recently shown to play a role in DNA damage signaling. Defects in MMR are associated with genome-wide instability, predisposition to certain types of cancer including HNPCC, resistance to certain chemotherapeutic agents, and abnormalities in meiosis and sterility in mammalian systems. The Escherichia coli MMR pathway has been extensively studied and is well characterized. In E. coli, the mismatch-activated MutS-MutL-ATP complex licenses MutH to incise the nearest unmethylated GATC sequence. UvrD and an exonuclease generate a gap. This gap is filled by pol III and DNA ligase. The GATC sites are then methylated by Dam. Several human MMR proteins have been identified based on their homology to E. coli MMR proteins. These include human homologs of MutS and MutL. Although E. coli MutS and MutL proteins are homodimers, human MutS and MutL homologs are heterodimers. The role of hemimethylated dGATC sites as a signal for strand discrimination is not conserved from E. coli to human. Human MMR is presumed to be nick-directed in vivo, and is thought to discriminate daughter and template strands using a strand-specific nick.

Genes:
  TO66_06060: DNA mismatch repair protein MutS [K03555]
  mutL (TO66_02705): DNA mismatch repair protein [K03572]
  TO66_30615: DNA helicase UvrD [K03657; EC 5.6.2.4]
  uvrD (TO66_31280): DNA-dependent helicase II [K03657; EC 5.6.2.4]
  sbcB (TO66_24510): exonuclease I [K01141; EC 3.1.11.1]
  TO66_25220: exodeoxyribonuclease [K03601; EC 3.1.11.6]
  TO66_27815: exodeoxyribonuclease VII small subunit [K03602; EC 3.1.11.6]
  TO66_05595: ssDNA exonuclease RecJ [K07462; EC 3.1.-.-]
  TO66_27995: single-stranded DNA-binding protein [K03111]
  TO66_05970: DNA polymerase III subunit alpha [K02337; EC 2.7.7.7]
  TO66_00010: DNA polymerase III subunit beta [K02338; EC 2.7.7.7]
  TO66_09755: DNA polymerase III subunit gamma/tau [K02343; EC 2.7.7.7]
  TO66_27570: DNA polymerase III subunit delta [K02340; EC 2.7.7.7]
  TO66_08995: DNA polymerase III subunit delta' [K02341; EC 2.7.7.7]
  TO66_13765: DNA polymerase III subunit epsilon [K02342; EC 2.7.7.7]
  TO66_27425: DNA polymerase III subunit epsilon [K02342; EC 2.7.7.7]
  TO66_28900: DNA polymerase III subunit epsilon [K02342; EC 2.7.7.7]
  TO66_05365: DNA polymerase III subunit chi [K02339; EC 2.7.7.7]
  TO66_09720: NAD-dependent DNA ligase LigA [K01972; EC 6.5.1.2]
  TO66_29280: NAD-dependent DNA ligase LigB [K01972; EC 6.5.1.2]
